B_uniformis (behzadk/ParaGEM): Nucleotide Salvage Pathway
Organism: an organism or community that the file does not name
85 reactions and 37 genes.
The model file names no subsystems; reactions are grouped by the subsystem or pathway that their identifiers have in BiGG, VMH, KEGG or MetaCyc, so a group may be only a fragment of its pathway.

- AMP + ATP <-> 2 ADP in the cytosol. Adenylate kinase (EC 2.7.4.3), encoded by EDO52664_1.
- AMP + GTP <-> ADP + GDP in the cytosol. Adentylate kinase (GTP) (EC 2.7.4.4), encoded by EDO52664_1 or EDO54593_1.
- AMP + H2O -> Adenine + Alpha-D-Ribose 5-phosphate in the cytosol. AMP nucleosidase (EC 3.2.2.4), encoded by EDO54533_1.
- Adenine + 5-Phospho-alpha-D-ribose 1-diphosphate -> AMP + Diphosphate in the cytosol. Adenine phosphoribosyltransferase (EC 2.4.2.8), encoded by EDO55424_1.
- Adenosine + Phosphate <-> Adenine + Alpha-D-Ribose 1-phosphate in the cytosol. Purine-nucleoside phosphorylase (Adenosine) (EC 2.4.2.1), encoded by EDO53861_1.
- Deoxyadenosine + Phosphate <-> 2-Deoxy-D-ribose 1-phosphate + Adenine in the cytosol. Purine-nucleoside phosphorylase (Deoxyadenosine) (EC 2.4.2.1), encoded by EDO53861_1.
- Deoxyuridine + Phosphate <-> 2-Deoxy-D-ribose 1-phosphate + Uracil in the cytosol. Deoxyuridine phosphorylase (EC 2.4.2.4), encoded by EDO53861_1.
- Deoxyguanosine + Phosphate <-> 2-Deoxy-D-ribose 1-phosphate + Guanine in the cytosol. Purine-nucleoside phosphorylase (Deoxyguanosine) (EC 2.4.2.4), encoded by EDO53861_1.
- Deoxyinosine + Phosphate <-> 2-Deoxy-D-ribose 1-phosphate + Hypoxanthine in the cytosol. Purine-nucleoside phosphorylase (Deoxyinosine) (EC 2.4.2.4), encoded by EDO53861_1.
- Hypoxanthine + 5-Phospho-alpha-D-ribose 1-diphosphate -> IMP + Diphosphate in the cytosol. Hypoxanthine phosphoribosyltransferase (Hypoxanthine) (EC 2.4.2.8), encoded by EDO52663_1.
- H2O + IMP -> Inosine + Phosphate in the cytosol. 5'-nucleotidase (IMP) (EC 3.1.3.5), encoded by EDO52866_1.
- Inosine + Phosphate <-> Hypoxanthine + Alpha-D-Ribose 1-phosphate in the cytosol. Purine-nucleoside phosphorylase (Inosine) (EC 2.4.2.15), encoded by EDO53861_1.
- Guanosine + Phosphate <-> Guanine + Alpha-D-Ribose 1-phosphate in the cytosol. Purine-nucleoside phosphorylase (Guanosine) (EC 2.4.2.15), encoded by EDO53861_1.
- Guanine + 5-Phospho-alpha-D-ribose 1-diphosphate -> GMP + Diphosphate in the cytosol. Guanine phosphoribosyltransferase (EC 2.4.2.8), encoded by EDO52663_1.
- ATP + GMP <-> ADP + GDP in the cytosol. Guanylate kinase (GMP:ATP) (EC 2.7.4.8), encoded by EDO54593_1.
- GMP + H2O -> Guanosine + Phosphate in the cytosol. 5'-nucleotidase (GMP) (EC 3.1.3.5), encoded by EDO52866_1 or EDO54089_1.
- Phosphate + Xanthosine <-> Alpha-D-Ribose 1-phosphate + Xanthine in the cytosol. Purine-nucleoside phosphorylase (Xanthosine) (EC 2.4.2.1), encoded by EDO53861_1.
- Phosphate + Uridine <-> Alpha-D-Ribose 1-phosphate + Uracil in the cytosol. Pyrimidine-nucleoside phosphorylase (uracil) (EC 2.4.2.3), no gene assigned.
- 5-Phospho-alpha-D-ribose 1-diphosphate + Uracil -> Diphosphate + UMP in the cytosol. Uracil phosphoribosyltransferase (EC 2.4.2.9), encoded by EDO52418_1.
- H2O + UMP -> Phosphate + Uridine in the cytosol. 5'-nucleotidase (UMP) (EC 3.1.3.5), encoded by EDO52866_1 or EDO53735_1 or EDO54089_1.
- ATP + Uridine -> ADP + H+ + UMP in the cytosol. Uridine kinase  ATPUridine (EC 2.7.1.48), encoded by EDO52070_1 or EDO52330_1.
- ATP + UMP <-> ADP + UDP in the cytosol. UMP kinase (EC 2.7.4.4), encoded by EDO52604_1 or EDO52966_1 or EDO54681_1.
- GTP + Uridine -> GDP + H+ + UMP in the cytosol. Uridine kinase (GTP:Uridine) (EC 2.7.1.48), encoded by EDO52070_1 or EDO52330_1.
- 2 ATP + H+ -> P1,P4-Bis(5'-adenosyl) tetraphosphate + Diphosphate in the cytosol. Ap4A synthetase (EC 2.7.7), encoded by EDO54716_1.
- P1,P4-Bis(5'-adenosyl) tetraphosphate + H2O -> 2 ADP + 2 H+ in the cytosol. Ap4A hydrolase (EC 3.6.1.41), no gene assigned.
- ATP + H+ + H2O -> ITP + Ammonium in the cytosol. ATP amine hydrolysis (spontaneous) (EC 3.5.4.18), spontaneous (no gene).
- AMP + ITP <-> ADP + IDP in the cytosol. Adentylate kinase (ITP), encoded by EDO52664_1.
- H2O + ITP -> H+ + IDP + Phosphate in the cytosol. Nucleoside-triphosphatase (ITP) (EC 3.6.1.5), encoded by EDO52969_1.
- H2O + ITP -> H+ + IMP + Diphosphate in the cytosol. Nucleoside triphosphate pyrophosphorylase (itp) (EC 3.6.1.8), encoded by EDO52155_1 or EDO55804_1.
- ATP + CMP <-> ADP + CDP in the cytosol. Cytidylate kinase (CMP) (EC 2.7.4.25), encoded by EDO52604_1 or EDO54681_1.
- CDP + Reduced thioredoxin -> DCDP + H2O + Oxidized thioredoxin in the cytosol. Ribonucleoside-diphosphate reductase (CDP) (EC 1.17.4.1), encoded by EDO52941_1 or EDO54756_1 or EDO54904_1.
- ATP + DCMP <-> ADP + DCDP in the cytosol. Cytidylate kinase (dCMP) (EC 2.7.4.25), encoded by EDO54681_1.
- ATP + DCDP <-> ADP + DCTP in the cytosol. Nucleoside-diphosphate kinase (ATP:dCDP) (EC 2.7.4.6), no gene assigned.
- DCTP + H+ + H2O -> DUTP + Ammonium in the cytosol. DCTP deaminase (EC 3.5.4.13), encoded by EDO52622_1.
- DUTP + H2O -> DUMP + H+ + Diphosphate in the cytosol. DUTP diphosphatase (EC 3.6.1.23), encoded by EDO52155_1 or EDO52241_1.
- DUMP + H2O -> Deoxyuridine + Phosphate in the cytosol. 5'-nucleotidase (dUMP) (EC 3.1.3.89), encoded by EDO52866_1 or EDO53735_1 or EDO54089_1.
- ATP + Deoxyuridine -> ADP + DUMP + H+ in the cytosol. Deoxyuridine kinase (ATP:Deoxyuridine) (EC 2.7.1.21), encoded by EDO53739_1.
- DUMP + 5,10-Methylenetetrahydrofolate -> 7,8-Dihydrofolate + DTMP in the cytosol. Thymidylate synthase (EC 2.1.1.45), encoded by EDO54666_1.
- ATP + DTMP <-> ADP + DTDP in the cytosol. DTMP kinase (EC 2.7.4.9), no gene assigned.
- ATP + DTDP <-> ADP + DTTP in the cytosol. Nucleoside-diphosphate kinase (ATP:dTDP) (EC 2.7.4.6), no gene assigned.
- DTTP + H2O -> DTMP + H+ + Diphosphate in the cytosol. Nucleoside triphosphate pyrophosphorylase (dttp) (EC 3.6.1.19), encoded by EDO52155_1.
- DTMP + H2O -> Phosphate + Thymidine in the cytosol. 5'-nucleotidase (dTMP) (EC 3.1.3.89), encoded by EDO52866_1 or EDO53735_1 or EDO54089_1.
- ATP + Thymidine -> ADP + DTMP + H+ in the cytosol. Thymidine kinase (ATP:thymidine) (EC 2.7.1.21), encoded by EDO53739_1.
- ATP + DUMP <-> ADP + DUDP in the cytosol. Uridylate kinase (dUMP) (EC 2.7.4.9), encoded by EDO54681_1.
- DCTP + H2O -> DCMP + H+ + Diphosphate in the cytosol. Nucleoside triphosphate pyrophosphorylase (dctp) (EC 3.6.1.65), encoded by EDO52155_1.
- DCMP + H2O -> Deoxycytidine + Phosphate in the cytosol. 5'-nucleotidase (dCMP) (EC 3.1.3.89), encoded by EDO52866_1 or EDO54089_1.
- Deoxycytidine + H+ + H2O -> Deoxyuridine + Ammonium in the cytosol. Deoxycytidine deaminase (EC 3.5.4.5), encoded by EDO51714_1.
- 2 GTP -> 2 Diphosphate + Cyclic diguanosine monophosphate in the cytosol. Diguanylate cyclase, encoded by EDO53339_1 or EDO53821_1 or EDO54386_1 or EDO54807_1 or EDO55978_1.
- GTP + H+ + H2O -> Ammonium + XTP in the cytosol. GTP amine hydrolysis (spontaneous), spontaneous (no gene).
- H2O + XTP -> H+ + Diphosphate + Xanthosine 5'-phosphate in the cytosol. Nucleoside triphosphate pyrophosphorylase (xtp) (EC 3.6.1.66), encoded by EDO55804_1.
- H2O + Xanthosine 5'-phosphate -> Phosphate + Xanthosine in the cytosol. 5'-nucleotidase (XMP) (EC 3.1.3.5), encoded by EDO52866_1 or EDO54089_1.
- H2O + 5-Phosphoguanylyl(3->5)guanosine -> 2 GMP + H+ in the cytosol. Linear diguanylate phosphodiesterase, no gene assigned.
- ATP + H+ + Nicotinate D-ribonucleotide <-> Deamino-NAD+ + Diphosphate in the cytosol. Nicotinate-nucleotide adenylyltransferase (EC 2.7.7.18), encoded by EDO54591_1.
- CMP + H2O -> Cytidine + Phosphate in the cytosol. 5'-nucleotidase (CMP) (EC 3.1.3.91), encoded by EDO52866_1 or EDO54089_1.
- Cytidine + H+ + H2O -> Ammonium + Uridine in the cytosol. Cytidine deaminase (EC 3.5.4.5), encoded by EDO51714_1.
- ATP + Cytidine -> ADP + CMP + H+ in the cytosol. ATP:cytidine 5'-phosphotransferase (EC 2.7.1.48), encoded by EDO52070_1.
- Cytidine + GTP -> CMP + GDP + H+ in the cytosol. Cytidine kinase (GTP) (EC 2.7.1.48), encoded by EDO52070_1 or EDO52330_1.
- AMP + H2O -> Adenosine + Phosphate in the cytosol. 5'-nucleotidase (AMP) (EC 3.1.3.5), encoded by EDO52866_1 or EDO54089_1.
- Adenosine + ATP -> ADP + AMP + H+ in the cytosol. Adenosine kinase (EC 2.7.1.74), encoded by EDO52365_1 or EDO52664_1.
- GTP + H2O -> GDP + H+ + Phosphate in the cytosol. Nucleoside-triphosphatase (GTP) (EC 3.6.5.6), encoded by EDO52969_1.
- CTP + H2O -> CDP + H+ + Phosphate in the cytosol. Nucleoside-triphosphatase (CTP) (EC 3.6.1.5), encoded by EDO52969_1.
- GTP + H2O -> GMP + H+ + Diphosphate in the cytosol. Nucleoside triphosphate pyrophosphorylase (gtp) (EC 3.6.1.8), encoded by EDO52155_1.
- CTP + H2O -> CMP + H+ + Diphosphate in the cytosol. Nucleoside triphosphate pyrophosphorylase (ctp) (EC 3.6.1.8), encoded by EDO52155_1.
- ATP + H2O -> AMP + H+ + Diphosphate in the cytosol. Nucleoside triphosphate pyrophosphorylase (atp) (EC 3.6.1.8), encoded by EDO52155_1.
- H+ + Phosphoenolpyruvate + UDP -> Pyruvate + UTP in the cytosol. Pyruvate kinase(2) (EC 2.7.1.40), no gene assigned.
- H2O + UTP -> H+ + Diphosphate + UMP in the cytosol. Nucleoside triphosphate pyrophosphorylase (utp) (EC 3.6.1.8), encoded by EDO52155_1.
- Reduced thioredoxin + UTP -> DUTP + H2O + Oxidized thioredoxin in the cytosol. Ribonucleoside triphosphate reductase  UTP (EC 1.17.4.2), encoded by EDO54343_1.
- GDP + H+ + Phosphoenolpyruvate -> GTP + Pyruvate in the cytosol. Pyruvate kinase(3) (EC 2.7.1.40), no gene assigned.
- ADP + Reduced thioredoxin -> DADP + H2O + Oxidized thioredoxin in the cytosol. Ribonucleoside-diphosphate reductase (ADP) (EC 1.17.4.1), encoded by EDO52941_1 or EDO54756_1 or EDO54904_1.
- ATP + DAMP <-> ADP + DADP in the cytosol. Deoxyadenylate kinase (EC 2.7.4.3), encoded by EDO52664_1 or EDO54641_1.
- GDP + Reduced thioredoxin -> DGDP + H2O + Oxidized thioredoxin in the cytosol. Ribonucleoside-diphosphate reductase (GDP) (EC 1.17.4.1), encoded by EDO52941_1 or EDO54756_1 or EDO54904_1.
- ATP + DGMP <-> ADP + DGDP in the cytosol. Deoxyguanylate kinase (dGMP:ATP) (EC 2.7.4.8), encoded by EDO54593_1.
- ATP + DGDP <-> ADP + DGTP in the cytosol. Nucleoside-diphosphate kinase (ATP:dGDP) (EC 2.7.4.6), no gene assigned.
- DGTP + H2O -> DGMP + H+ + Diphosphate in the cytosol. Nucleoside triphosphate pyrophosphorylase (dgtp) (EC 3.6.1.19), encoded by EDO52155_1.
- DGMP + H2O -> Deoxyguanosine + Phosphate in the cytosol. 5'-nucleotidase (dGMP) (EC 3.1.3.89), encoded by EDO52866_1 or EDO54089_1.
- DGTP + H2O -> Deoxyguanosine + Inorganic triphosphate in the cytosol. Nucleoside triphosphate tripolyhydrolase (EC 3.1.5.1), encoded by EDO52242_1.
- Reduced thioredoxin + UDP -> DUDP + H2O + Oxidized thioredoxin in the cytosol. Ribonucleoside-diphosphate reductase (UDP) (EC 1.17.4.1), encoded by EDO52941_1 or EDO54756_1 or EDO54904_1.
- ATP + Reduced thioredoxin -> DATP + H2O + Oxidized thioredoxin in the cytosol. Ribonucleoside triphosphate reductase  ATP (EC 1.17.4.2), encoded by EDO54343_1.
- DATP + H+ + H2O -> DITP + Ammonium in the cytosol. DATP amine hydrolysis (spontaneous), spontaneous (no gene).
- DITP + H2O -> DIMP + H+ + Diphosphate in the cytosol. Nucleoside triphosphate pyrophosphorylase (ditp) (EC 3.6.1.66), encoded by EDO52155_1 or EDO55804_1.
- DIMP + H2O -> Deoxyinosine + Phosphate in the cytosol. 5'-nucleotidase (dIMP), no gene assigned.
- DATP + H2O -> DAMP + H+ + Diphosphate in the cytosol. Nucleoside triphosphate pyrophosphorylase (datp) (EC 3.6.1.19), encoded by EDO52155_1.
- DAMP + H2O -> Deoxyadenosine + Phosphate in the cytosol. 5'-nucleotidase (dAMP) (EC 3.1.3.89), encoded by EDO52866_1 or EDO54089_1.
- GTP + Reduced thioredoxin -> DGTP + H2O + Oxidized thioredoxin in the cytosol. Ribonucleoside triphosphate reductase  GTP (EC 1.17.4.2), encoded by EDO54343_1.
- CTP + Reduced thioredoxin -> DCTP + H2O + Oxidized thioredoxin in the cytosol. Ribonucleoside triphosphate reductase  CTP (EC 1.17.4.2), encoded by EDO54343_1.